Pathway: Tryptophan metabolism - Limnohabitans sp. YIMB22184
KEGG pathway liy00380
Organism: Limnohabitans sp. YIMB22184 (Prokaryotes > Bacteria > Betaproteobacteria > Limnohabitans)
Projected from a reference pathway through KEGG orthologs, so not all of it need apply to this organism.
Only part of this genome's gene assignments is listed here.
Class: Metabolism > Amino acid metabolism

Reactions
- 3-Indoleacetonitrile => (Indol-3-yl)acetamide. (Indol-3-yl)acetamide <=> 3-Indoleacetonitrile + H2O (R04020, EC 4.2.1.84). Catalysed by nitrile hydratase subunit alpha: nthA (ACHEXL_00095).
- 2-Oxoadipate => Glutaryl-CoA. 2-Oxoadipate + CoA + NAD+ <=> Glutaryl-CoA + CO2 + NADH + H+ (R01933, EC 1.2.1.-). Catalysed by dihydrolipoyl dehydrogenase: lpdA (ACHEXL_06245), lpdA (ACHEXL_06745); 2-oxoglutarate dehydrogenase E2 component (dihydrolipoamide succinyltransferase): odhB (ACHEXL_06750).
